One subsystem of No description (dengxiao01/model_contorl), a genome-scale metabolic model of Neurospora crassa OR74A: 5 reactions and 5 genes.
The model file names no subsystems; reactions are grouped by the subsystem or pathway that their identifiers have in BiGG, VMH, KEGG or MetaCyc, so a group may be only a fragment of its pathway.

1. mnxr191159, EC 2.7.2.10, 2.7.2.3
   (2R)-3-phospho-glyceroyl phosphate + ADP <=> ATP + (2R)-3-phosphoglycerate  (generic compartment 1)
   Genes: pgk-1;pgk;pgka;NCU07914
   Rhea 14801, 14802; KEGG R01512; MetaNetX MNXR191159

2. mnxr191943, EC 1.2.1.12, 1.2.1.13, 1.2.1.59
   NADH + (2R)-3-phospho-glyceroyl phosphate + H(+) <=> D-glyceraldehyde 3-phosphate + NAD(+) + phosphate  (generic compartment 1)
   Genes: gpd-1;ccg-7;B9G16.70;NCU01528
   Rhea 10300, 10301; KEGG R01061; MetaNetX MNXR191943

3. mnxr146574, EC 5.3.1.1
   D-glyceraldehyde 3-phosphate <=> dihydroxyacetone phosphate  (generic compartment 1)
   Genes: tpi-1;NCU07550
   Rhea 18585, 18586; KEGG R01015; MetaNetX MNXR146574

4. mnxr97932, EC 4.2.1.11
   (2R)-2-phosphoglycerate <=> phosphoenolpyruvate + H2O  (generic compartment 1)
   Genes: emp-7;NCU10042
   Rhea 10164, 10165; KEGG R00658; MetaNetX MNXR97932

5. mnxr103371, EC 2.7.1.40
   H(+) + ADP + phosphoenolpyruvate <=> pyruvate + ATP  (generic compartment 1)
   Genes: ace-8;pyk1;NCU06075
   Rhea 18157, 18158; KEGG R00200; MetaNetX MNXR103371

Subsystem: Glycolysis / Gluconeogenesis